Pathway: alpha-Linolenic acid metabolism - Aliarcobacter butzleri 7h1h
KEGG pathway abl00592
Organism: Aliarcobacter butzleri 7h1h (Prokaryotes > Bacteria > Campylobacterota > Aliarcobacter)
Projected from a reference pathway through KEGG orthologs, so not all of it need apply to this organism.
Class: Metabolism > Lipid metabolism

Reactions:
  Phosphatidylcholine => (9Z,12Z,15Z)-Octadecatrienoic acid. Phosphatidylcholine + H2O <=> 1-Acyl-sn-glycero-3-phosphocholine + (9Z,12Z,15Z)-Octadecatrienoic acid (R07859, EC 3.1.1.4). Catalysed by phospholipase A1/A2: pldA (A7H1H_0845).
  Phosphatidylcholine => (9Z,12Z,15Z)-Octadecatrienoic acid. Phosphatidylcholine + H2O <=> 2-Acyl-sn-glycero-3-phosphocholine + (9Z,12Z,15Z)-Octadecatrienoic acid (R07860, EC 3.1.1.32). Catalysed by phospholipase A1/A2: pldA.
